One subsystem of GBS_model (Metcalf-Lab/GBScolonization2022), a genome-scale metabolic model of an organism or community that the file does not name: 8 reactions and 5 genes.
The model file names no subsystems; reactions are grouped by the subsystem or pathway that their identifiers have in BiGG, VMH, KEGG or MetaCyc, so a group may be only a fragment of its pathway.

- 2400 UDPglucose + 2400 CDPglycerol + Diglucosyl 1 2 diacylglycerol -> 2400 CMP + 4800 H+ + 2400 UDP + Lipoteichoic acid n24 linked glucose substituted in the cytosol. Lipoteichoic acid synthesis  n24   linked  glucose substituted, no gene assigned.
- 2400 UDP-N-acetyl-D-glucosamine + 2400 CDPglycerol + Diglucosyl 1 2 diacylglycerol -> 2400 CMP + 4800 H+ + 2400 UDP + Lipoteichoic acid n24 linked N acetyl D glucosamine in the cytosol. Lipoteichoic acid synthesis  n24   linked  N acetylglucosamine substituted, no gene assigned.
- 2400 D-Alanine + 2400 ATP + 2400 H2O + 2400 CDPglycerol + Diglucosyl 1 2 diacylglycerol -> 2400 AMP + 2400 CMP + 4800 H+ + 2400 Diphosphate + Lipoteichoic acid n24 linked D alanine substituted in the cytosol. Lipoteichoic acid synthesis  n24   unliked  D alanine substituted, encoded by WP_000351975.1 and WP_000581010.1 and WP_000613595.1 and WP_000919749.1.
- 2400 CDPglycerol + Diglucosyl 1 2 diacylglycerol -> 2400 CMP + 2400 H+ + Lipoteichoic acid n24 linked unsubstituted in the cytosol. Lipoteichoic acid synthesis  n24   linked  unsubstituted, no gene assigned.
- Undecaprenyl-diphospho-N-acetylmuramoyl-(N-acetylglucosamine)-L-ala-D-glu-meso-2,6-diaminopimeloyl-D-ala-D-ala -> H+ + Undecaprenyl diphosphate + Peptidoglycan subunit of Bacillus subtilis in the cytosol. Peptidoglycan subunit synthesis, no gene assigned.
- UDP-N-acetyl-D-glucosamine + UDP-N-acetyl-D-mannosamine + 45 CDPglycerol -> 45 CMP + 46 H+ + UDP + UMP + Glycerol teichoic acid n45 unlinked unsubstituted in the cytosol. Glycerol teichoic acid  n45   unlinked  unsubstituted, encoded by WP_000612108.1.
- 45 D-Alanine + 45 ATP + 45 H2O + UDP-N-acetyl-D-glucosamine + UDP-N-acetyl-D-mannosamine + 45 CDPglycerol -> 45 AMP + 45 CMP + 91 H+ + 45 Diphosphate + UDP + UMP + Glycerol teichoic acid n45 unlinked D ala substituted in the cytosol. Glycerol teichoic acid  n45   unlinked  D ala substituted, encoded by WP_000351975.1 and WP_000581010.1 and WP_000612108.1 and WP_000613595.1 and WP_000919749.1.
- H2O + UDP-N-acetyl-D-glucosamine + UDP-N-acetyl-D-mannosamine + 45 UDPglucose + 45 CDPglycerol -> 45 CMP + 91 H+ + 46 UDP + UMP + Glycerol teichoic acid n45 unlinked glucose substituted in the cytosol. Glycerol teichoic acid  n45   unlinked  glucose substituted, encoded by WP_000612108.1.

Genes: WP_000351975.1, WP_000581010.1, WP_000613595.1, WP_000919749.1, WP_000612108.1

Subsystem: Cell wall